# Biosynthesis of secondary metabolites - Pseudomonas aeruginosa UCBPP-PA14 (part 1 of 3)
KEGG pathway pau01110
Organism: Pseudomonas aeruginosa UCBPP-PA14 (Prokaryotes > Bacteria > other Gammaproteobacteria > Pseudomonas)
Projected from a reference pathway through KEGG orthologs, so not all of it need apply to this organism.
Class: Pathway map

Valine/isoleucine biosynthesis, pyruvate => valine / 2-oxobutanoate => isoleucine (module M00019, complete in this genome)
(1) Pyruvate <=> (S)-2-Acetolactate. (S)-2-Acetolactate + CO2 <=> 2 Pyruvate (R00226, EC 2.2.1.6). Catalysed by acetolactate synthase I/II/III large subunit: PA14_09820, ilvG (PA14_38200), ilvG (PA14_46120), ilvI (PA14_62160); acetolactate synthase I/III small subunit: ilvH (PA14_62150).
(2) (S)-2-Acetolactate <=> 3-Hydroxy-3-methyl-2-oxobutanoic acid (R05071, EC 1.1.1.86). Catalysed by ketol-acid reductoisomerase: ilvC (PA14_62130).
(3) 3-Hydroxy-3-methyl-2-oxobutanoic acid <=> (R)-2,3-Dihydroxy-3-methylbutanoate. (R)-2,3-Dihydroxy-3-methylbutanoate + NADP+ <=> 3-Hydroxy-3-methyl-2-oxobutanoic acid + NADPH + H+ (R04440, EC 1.1.1.86). Catalysed by ketol-acid reductoisomerase: ilvC.
- Alternative to steps 2-3: (S)-2-Acetolactate => (R)-2,3-Dihydroxy-3-methylbutanoate. (R)-2,3-Dihydroxy-3-methylbutanoate + NADP+ <=> (S)-2-Acetolactate + NADPH + H+ (R04439, EC 1.1.1.86). Catalysed by ketol-acid reductoisomerase: ilvC.
(4) (R)-2,3-Dihydroxy-3-methylbutanoate <=> 3-Methyl-2-oxobutanoic acid. (R)-2,3-Dihydroxy-3-methylbutanoate <=> 3-Methyl-2-oxobutanoic acid + H2O (R04441, EC 4.2.1.9). Catalysed by dihydroxy-acid dehydratase: ilvD (PA14_04630).
(5) 3-Methyl-2-oxobutanoic acid <=> L-Valine. L-Valine + 2-Oxoglutarate <=> 3-Methyl-2-oxobutanoic acid + L-Glutamate (R01214, EC 2.6.1.42). Catalysed by branched-chain amino acid aminotransferase: ilvE (PA14_66260).
(6) New starting compound: 2-Oxobutanoate <=> (S)-2-Aceto-2-hydroxybutanoate. Pyruvate + 2-Oxobutanoate <=> (S)-2-Aceto-2-hydroxybutanoate + CO2 (R08648, EC 2.2.1.6). Catalysed by acetolactate synthase I/II/III large subunit: PA14_09820, ilvG, ilvI; acetolactate synthase I/III small subunit: ilvH.
(7) (S)-2-Aceto-2-hydroxybutanoate <=> (R)-3-Hydroxy-3-methyl-2-oxopentanoate (R05069, EC 1.1.1.86). Catalysed by ketol-acid reductoisomerase: ilvC.
(8) (R)-3-Hydroxy-3-methyl-2-oxopentanoate <=> (R)-2,3-Dihydroxy-3-methylpentanoate. (R)-2,3-Dihydroxy-3-methylpentanoate + NADP+ <=> (R)-3-Hydroxy-3-methyl-2-oxopentanoate + NADPH + H+ (R05068, EC 1.1.1.86). Catalysed by ketol-acid reductoisomerase: ilvC.
(9) (R)-2,3-Dihydroxy-3-methylpentanoate <=> (S)-3-Methyl-2-oxopentanoic acid. (R)-2,3-Dihydroxy-3-methylpentanoate <=> (S)-3-Methyl-2-oxopentanoic acid + H2O (R05070, EC 4.2.1.9). Catalysed by dihydroxy-acid dehydratase: ilvD.
(10) (S)-3-Methyl-2-oxopentanoic acid <=> L-Isoleucine. L-Isoleucine + 2-Oxoglutarate <=> (S)-3-Methyl-2-oxopentanoic acid + L-Glutamate (R02199, EC 2.6.1.42). Catalysed by branched-chain amino acid aminotransferase: ilvE.

Histidine biosynthesis, PRPP => histidine (module M00026, complete in this genome)
(1) 5-Phospho-alpha-D-ribose 1-diphosphate <=> 1-(5-Phospho-D-ribosyl)-ATP. 1-(5-Phospho-D-ribosyl)-ATP + Diphosphate <=> ATP + 5-Phospho-alpha-D-ribose 1-diphosphate (R01071, EC 2.4.2.17). Catalysed by ATP phosphoribosyltransferase: hisG (PA14_57800); ATP phosphoribosyltransferase regulatory subunit: hisX (PA14_65250).
(2) 1-(5-Phospho-D-ribosyl)-ATP <=> Phosphoribosyl-AMP. 1-(5-Phospho-D-ribosyl)-ATP + H2O <=> Phosphoribosyl-AMP + Diphosphate (R04035, EC 3.6.1.31). Catalysed by phosphoribosyl-ATP pyrophosphohydrolase: hisE (PA14_66950).
(3) Phosphoribosyl-AMP <=> 5-(5-Phospho-D-ribosylaminoformimino)-1-(5-phosphoribosyl)-imidazole-4-carboxamide. Phosphoribosyl-AMP + H2O <=> 5-(5-Phospho-D-ribosylaminoformimino)-1-(5-phosphoribosyl)-imidazole-4-carboxamide (R04037, EC 3.5.4.19). Catalysed by phosphoribosyl-AMP cyclohydrolase: hisI (PA14_66940).
(4) 5-(5-Phospho-D-ribosylaminoformimino)-1-(5-phosphoribosyl)-imidazole-4-carboxamide <=> N-(5'-Phospho-D-1'-ribulosylformimino)-5-amino-1-(5''-phospho-D-ribosyl)-4-imidazolecarboxamide (R04640, EC 5.3.1.16). Catalysed by phosphoribosylformimino-5-aminoimidazole carboxamide ribotide isomerase: hisA (PA14_67890).
(5) N-(5'-Phospho-D-1'-ribulosylformimino)-5-amino-1-(5''-phospho-D-ribosyl)-4-imidazolecarboxamide <=> D-erythro-1-(Imidazol-4-yl)glycerol 3-phosphate. N-(5'-Phospho-D-1'-ribulosylformimino)-5-amino-1-(5''-phospho-D-ribosyl)-4-imidazolecarboxamide + L-Glutamine <=> D-erythro-1-(Imidazol-4-yl)glycerol 3-phosphate + 1-(5'-Phosphoribosyl)-5-amino-4-imidazolecarboxamide + L-Glutamate (R04558, EC 4.3.2.10). Catalysed by imidazole glycerol-phosphate synthase subunit HisF: hisF1 (PA14_67880); imidazole glycerol-phosphate synthase subunit HisH: hisH1 (PA14_67920).
(6) D-erythro-1-(Imidazol-4-yl)glycerol 3-phosphate <=> 3-(Imidazol-4-yl)-2-oxopropyl phosphate. D-erythro-1-(Imidazol-4-yl)glycerol 3-phosphate <=> 3-(Imidazol-4-yl)-2-oxopropyl phosphate + H2O (R03457, EC 4.2.1.19). Catalysed by imidazoleglycerol-phosphate dehydratase: hisB (PA14_67930).
(7) 3-(Imidazol-4-yl)-2-oxopropyl phosphate <=> L-Histidinol phosphate. L-Histidinol phosphate + 2-Oxoglutarate <=> 3-(Imidazol-4-yl)-2-oxopropyl phosphate + L-Glutamate (R03243, EC 2.6.1.9). Catalysed by histidinol-phosphate aminotransferase: hisC2 (PA14_23290), hisC (PA14_31820), hisC1 (PA14_57770).
(8) L-Histidinol phosphate <=> L-Histidinol. L-Histidinol phosphate + H2O <=> L-Histidinol + Orthophosphate (R03013, EC 3.1.3.15). Catalysed by histidinol-phosphatase (PHP family): PA14_03330.
(9) L-Histidinol <=> L-Histidinal. L-Histidinol + NAD+ <=> L-Histidinal + NADH + H+ (R03012, EC 1.1.1.23). Catalysed by histidinol dehydrogenase: hisD (PA14_57780).
(10) L-Histidinal <=> L-Histidine. L-Histidinal + H2O + NAD+ <=> L-Histidine + NADH + H+ (R01163, EC 1.1.1.23). Catalysed by histidinol dehydrogenase: hisD.

Heme biosynthesis, plants and bacteria, glutamate => heme (module M00121, complete in this genome)
(1) L-Glutamate <=> L-Glutamyl-tRNA(Glu). tRNA(Glu) + L-Glutamate + ATP <=> L-Glutamyl-tRNA(Glu) + Diphosphate + AMP (R05578, EC 6.1.1.17). Catalysed by glutamyl-tRNA synthetase: gltx (PA14_23560).
(2) L-Glutamyl-tRNA(Glu) <=> (S)-4-Amino-5-oxopentanoate. L-Glutamyl-tRNA(Glu) + NADPH + H+ <=> (S)-4-Amino-5-oxopentanoate + tRNA(Glu) + NADP+ (R04109, EC 1.2.1.70). Catalysed by glutamyl-tRNA reductase: hemA (PA14_61710).
(3) (S)-4-Amino-5-oxopentanoate <=> 5-Aminolevulinate. 5-Aminolevulinate <=> (S)-4-Amino-5-oxopentanoate (R02272, EC 5.4.3.8). Catalysed by glutamate-1-semialdehyde 2,1-aminomutase: PA14_11030, hemL (PA14_12390), PA14_72870.
(4) 5-Aminolevulinate <=> Porphobilinogen. 2 5-Aminolevulinate <=> Porphobilinogen + 2 H2O (R00036, EC 4.2.1.24). Catalysed by porphobilinogen synthase: hemB (PA14_69240).
(5) Porphobilinogen <=> Hydroxymethylbilane. 4 Porphobilinogen + H2O <=> Hydroxymethylbilane + 4 Ammonia (R00084, EC 2.5.1.61). Catalysed by hydroxymethylbilane synthase: hemC (PA14_69450).
(6) Hydroxymethylbilane <=> Uroporphyrinogen III. Hydroxymethylbilane <=> Uroporphyrinogen III + H2O (R03165, EC 4.2.1.75). Catalysed by uroporphyrinogen-III synthase: hemD (PA14_69440).
(7) Uroporphyrinogen III <=> Coproporphyrinogen III. Uroporphyrinogen III <=> Coproporphyrinogen III + 4 CO2 (R03197, EC 4.1.1.37). Catalysed by uroporphyrinogen decarboxylase: hemE (PA14_66550).
(8) Coproporphyrinogen III <=> Protoporphyrinogen IX. Coproporphyrinogen III + Oxygen <=> Protoporphyrinogen IX + 2 CO2 + 2 H2O (R03220, EC 1.3.3.3). Catalysed by coproporphyrinogen III oxidase: hemF (PA14_00280). Alternatively: Coproporphyrinogen III + 2 S-Adenosyl-L-methionine <=> Protoporphyrinogen IX + 2 CO2 + 2 L-Methionine + 2 5'-Deoxyadenosine (R06895, EC 1.3.98.3). Catalysed by oxygen-independent coproporphyrinogen III oxidase: hemN (PA14_44470).
(9) Protoporphyrinogen IX => Protoporphyrin. Protoporphyrinogen IX + 3 Acceptor <=> Protoporphyrin + 3 Reduced acceptor (R12605, EC 1.3.99.-). Catalysed by protoporphyrinogen IX oxidase: PA14_08470.
(10) Protoporphyrin <=> Heme. Protoporphyrin + Fe2+ <=> Heme + 2 H+ (R00310, EC 4.98.1.1). Catalysed by protoporphyrin/coproporphyrin ferrochelatase: hemH (PA14_61580).

Riboflavin biosynthesis, plants and bacteria, GTP => riboflavin/FMN/FAD (module M00125, complete in this genome)
(1) GTP <=> 2,5-Diamino-6-(5-phospho-D-ribosylamino)pyrimidin-4(3H)-one. GTP + 4 H2O <=> Formate + 2,5-Diamino-6-(5-phospho-D-ribosylamino)pyrimidin-4(3H)-one + 2 Orthophosphate (R00425, EC 3.5.4.25). Catalysed by GTP cyclohydrolase II: ribA (PA14_11510); 3,4-dihydroxy 2-butanone 4-phosphate synthase / GTP cyclohydrolase II: ribB (PA14_11420).
(2) 2,5-Diamino-6-(5-phospho-D-ribosylamino)pyrimidin-4(3H)-one <=> 5-Amino-6-(5'-phosphoribosylamino)uracil. 2,5-Diamino-6-(5-phospho-D-ribosylamino)pyrimidin-4(3H)-one + H2O <=> 5-Amino-6-(5'-phosphoribosylamino)uracil + Ammonia (R03459, EC 3.5.4.26). Catalysed by diaminohydroxyphosphoribosylaminopyrimidine deaminase / 5-amino-6-(5-phosphoribosylamino)uracil reductase: ribD (PA14_11400).
(3) 5-Amino-6-(5'-phosphoribosylamino)uracil <=> 5-Amino-6-(5'-phospho-D-ribitylamino)uracil. 5-Amino-6-(5'-phospho-D-ribitylamino)uracil + NADP+ <=> 5-Amino-6-(5'-phosphoribosylamino)uracil + NADPH + H+ (R03458, EC 1.1.1.193). Catalysed by diaminohydroxyphosphoribosylaminopyrimidine deaminase / 5-amino-6-(5-phosphoribosylamino)uracil reductase: ribD.
(4) 5-Amino-6-(5'-phospho-D-ribitylamino)uracil <=> 5-Amino-6-(1-D-ribitylamino)uracil. 5-Amino-6-(5'-phospho-D-ribitylamino)uracil + H2O <=> 5-Amino-6-(1-D-ribitylamino)uracil + Orthophosphate (R07280, EC 3.1.3.104). Catalysed by FMN hydrolase / 5-amino-6-(5-phospho-D-ribitylamino)uracil phosphatase: PA14_69720.
(5) New starting compound: D-Ribulose 5-phosphate <=> L-3,4-Dihydroxybutan-2-one 4-phosphate. D-Ribulose 5-phosphate <=> L-3,4-Dihydroxybutan-2-one 4-phosphate + Formate (R07281, EC 4.1.99.12). Catalysed by 3,4-dihydroxy 2-butanone 4-phosphate synthase / GTP cyclohydrolase II: ribB.
(6) 5-Amino-6-(1-D-ribitylamino)uracil + L-3,4-Dihydroxybutan-2-one 4-phosphate <=> 6,7-Dimethyl-8-(D-ribityl)lumazine. 5-Amino-6-(1-D-ribitylamino)uracil + L-3,4-Dihydroxybutan-2-one 4-phosphate <=> 6,7-Dimethyl-8-(D-ribityl)lumazine + 2 H2O + Orthophosphate (R04457, EC 2.5.1.78). Catalysed by 6,7-dimethyl-8-ribityllumazine synthase: ribE (PA14_11430).
(7) 6,7-Dimethyl-8-(D-ribityl)lumazine <=> Riboflavin. 2 6,7-Dimethyl-8-(D-ribityl)lumazine <=> Riboflavin + 5-Amino-6-(1-D-ribitylamino)uracil (R00066, EC 2.5.1.9). Catalysed by riboflavin synthase: ribC (PA14_11410).
(8) Riboflavin <=> FMN. ATP + Riboflavin <=> ADP + FMN (R00549, EC 2.7.1.26). Catalysed by riboflavin kinase / FMN adenylyltransferase: ribF (PA14_60380).
(9) FMN <=> FAD. ATP + FMN <=> Diphosphate + FAD (R00161, EC 2.7.7.2). Catalysed by riboflavin kinase / FMN adenylyltransferase: ribF.

Ubiquinone biosynthesis, prokaryotes, chorismate (+ polyprenyl-PP) => ubiquinol (module M00117, complete in this genome)
(1) Chorismate <=> 4-Hydroxybenzoate. 4-Hydroxybenzoate + Pyruvate <=> Chorismate (R01302, EC 4.1.3.40). Catalysed by chorismate lyase: ubiC (PA14_70720).
(2) 4-Hydroxybenzoate + all-trans-Polyprenyl diphosphate <=> 4-Hydroxy-3-polyprenylbenzoate. all-trans-Polyprenyl diphosphate + 4-Hydroxybenzoate <=> 4-Hydroxy-3-polyprenylbenzoate + Diphosphate (R05000, EC 2.5.1.39). Catalysed by 4-hydroxybenzoate polyprenyltransferase: ubiA (PA14_70730).
(3) 4-Hydroxy-3-polyprenylbenzoate <=> 2-Polyprenylphenol. 2-Polyprenylphenol + CO2 <=> 4-Hydroxy-3-polyprenylbenzoate (R04985, EC 4.1.1.98). Catalysed by 4-hydroxy-3-polyprenylbenzoate decarboxylase: ubiD (PA14_69150); flavin prenyltransferase: PA14_11860.
(4) 2-Polyprenylphenol <=> 2-Polyprenyl-6-hydroxyphenol. 2-Polyprenylphenol + NADPH + H+ + Oxygen <=> 2-Polyprenyl-6-hydroxyphenol + NADP+ + H2O (R08768, EC 1.14.13.240). Catalysed by 2-polyprenylphenol 6-hydroxylase: PA14_68955.
(5) 2-Polyprenyl-6-hydroxyphenol <=> 2-Polyprenyl-6-methoxyphenol. 2-Polyprenyl-6-hydroxyphenol + S-Adenosyl-L-methionine <=> 2-Polyprenyl-6-methoxyphenol + S-Adenosyl-L-homocysteine (R08769, EC 2.1.1.222). Catalysed by 2-polyprenyl-6-hydroxyphenyl methylase / 3-demethylubiquinone-9 3-methyltransferase: ubiG (PA14_23220).
(6) 2-Polyprenyl-6-methoxyphenol <=> 2-Methoxy-6-all-trans-polyprenyl-1,4-benzoquinol. 2-Polyprenyl-6-methoxyphenol + Oxygen <=> 2-Methoxy-6-all-trans-polyprenyl-1,4-benzoquinol + H2O (R12658, EC 1.14.13.-). Catalysed by 2-octaprenyl-6-methoxyphenol hydroxylase: ubiH (PA14_68980).
(7) 2-Methoxy-6-all-trans-polyprenyl-1,4-benzoquinol <=> 5-Methoxy-2-methyl-3-(all-trans-polyprenyl)benzene-1,4-diol. S-Adenosyl-L-methionine + 2-Methoxy-6-all-trans-polyprenyl-1,4-benzoquinol <=> S-Adenosyl-L-homocysteine + 5-Methoxy-2-methyl-3-(all-trans-polyprenyl)benzene-1,4-diol (R09737, EC 2.1.1.201). Catalysed by demethylmenaquinone methyltransferase / 2-methoxy-6-polyprenyl-1,4-benzoquinol methylase: ubiE (PA14_66900).
(8) 5-Methoxy-2-methyl-3-(all-trans-polyprenyl)benzene-1,4-diol <=> 3-Demethylubiquinol. 5-Methoxy-2-methyl-3-(all-trans-polyprenyl)benzene-1,4-diol + Reduced acceptor + Oxygen <=> 3-Demethylubiquinol + Acceptor + H2O (R12067, EC 1.14.99.60). Catalysed by 3-demethoxyubiquinol 3-hydroxylase: PA14_08400.
(9) 3-Demethylubiquinol <=> Ubiquinol. S-Adenosyl-L-methionine + 3-Demethylubiquinol <=> S-Adenosyl-L-homocysteine + Ubiquinol (R12657, EC 2.1.1.64). Catalysed by 2-polyprenyl-6-hydroxyphenyl methylase / 3-demethylubiquinone-9 3-methyltransferase: ubiG.

Siroheme biosynthesis, glutamyl-tRNA => siroheme (module M00846, complete in this genome)
(1) L-Glutamyl-tRNA(Glu) <=> (S)-4-Amino-5-oxopentanoate. Reaction R04109 (hemA), as in step 2 of module M00121.
(2) (S)-4-Amino-5-oxopentanoate <=> 5-Aminolevulinate. Reaction R02272 (PA14_11030, hemL, PA14_72870), as in step 3 of module M00121.
(3) 5-Aminolevulinate <=> Porphobilinogen. Reaction R00036 (hemB), as in step 4 of module M00121.
(4) Porphobilinogen <=> Hydroxymethylbilane. Reaction R00084 (hemC), as in step 5 of module M00121.
(5) Hydroxymethylbilane <=> Uroporphyrinogen III. Reaction R03165 (hemD), as in step 6 of module M00121.
(6) Uroporphyrinogen III <=> Precorrin 2. 2 S-Adenosyl-L-methionine + Uroporphyrinogen III <=> 2 S-Adenosyl-L-homocysteine + Precorrin 2 (R03194, EC 2.1.1.107). Catalysed by uroporphyrin-III C-methyltransferase / precorrin-2 dehydrogenase / sirohydrochlorin ferrochelatase: cysG (PA14_30340); uroporphyrin-III C-methyltransferase: nirE (PA14_06660), cobA (PA14_41563); uroporphyrin-III C-methyltransferase: hemX (PA14_69430).
(7) Precorrin 2 <=> Sirohydrochlorin. Precorrin 2 + NAD+ <=> Sirohydrochlorin + NADH + H+ (R03947, EC 1.3.1.76). Catalysed by uroporphyrin-III C-methyltransferase / precorrin-2 dehydrogenase / sirohydrochlorin ferrochelatase: cysG.
(8) Sirohydrochlorin <=> Siroheme. Siroheme + 2 H+ <=> Fe2+ + Sirohydrochlorin (R02864, EC 4.99.1.4). Catalysed by uroporphyrin-III C-methyltransferase / precorrin-2 dehydrogenase / sirohydrochlorin ferrochelatase: cysG.

Pyocyanine biosynthesis, chorismate => pyocyanine (module M00835, complete in this genome)
(1) Chorismate <=> 2-Amino-2-deoxyisochorismate. 2-Amino-2-deoxyisochorismate + L-Glutamate <=> Chorismate + L-Glutamine (R08956, EC 2.6.1.86). Catalysed by 2-amino-4-deoxychorismate synthase: phzE1 (PA14_09440), phzE2 (PA14_39910).
(2) 2-Amino-2-deoxyisochorismate <=> (5S,6S)-6-Amino-5-hydroxycyclohexa-1,3-diene-1-carboxylate. 2-Amino-2-deoxyisochorismate + H2O <=> (5S,6S)-6-Amino-5-hydroxycyclohexa-1,3-diene-1-carboxylate + Pyruvate (R11463, EC 3.3.2.15). Catalysed by trans-2,3-dihydro-3-hydroxyanthranilic acid synthase: phzD1 (PA14_09450), phzD2 (PA14_39925).
(3) (5S,6S)-6-Amino-5-hydroxycyclohexa-1,3-diene-1-carboxylate <=> (1R,6S)-6-Amino-5-oxocyclohex-2-ene-1-carboxylate (R09707, EC 5.3.3.17). Catalysed by trans-2,3-dihydro-3-hydroxyanthranilate isomerase: phzF1 (PA14_09420), phzF2 (PA14_39890).
(4) (1R,6S)-6-Amino-5-oxocyclohex-2-ene-1-carboxylate <=> (1R,5aS,6R)-4a-Hydroxy-1,4,4a,5,5a,6,9,10a-octahydrophenazine-1,6-dicarboxylate. 2 (1R,6S)-6-Amino-5-oxocyclohex-2-ene-1-carboxylate <=> (1R,5aS,6R)-4a-Hydroxy-1,4,4a,5,5a,6,9,10a-octahydrophenazine-1,6-dicarboxylate + H2O (R11568). Catalysed by phenazine biosynthesis protein: phzB1 (PA14_09470), phzA1 (PA14_09480), phzB2 (PA14_39960), phzA2 (PA14_39970).
(5) (1R,5aS,6R)-4a-Hydroxy-1,4,4a,5,5a,6,9,10a-octahydrophenazine-1,6-dicarboxylate <=> (1R,6R)-1,4,5,5a,6,9-Hexahydrophenazine-1,6-dicarboxylate. (1R,5aS,6R)-4a-Hydroxy-1,4,4a,5,5a,6,9,10a-octahydrophenazine-1,6-dicarboxylate <=> (1R,6R)-1,4,5,5a,6,9-Hexahydrophenazine-1,6-dicarboxylate + H2O (R11569). Catalysed by phenazine biosynthesis protein: phzB1, phzA1, phzB2, phzA2.
(6) (1R,6R)-1,4,5,5a,6,9-Hexahydrophenazine-1,6-dicarboxylate => (1R,10aS)-1,4,10,10a-Tetrahydrophenazine-1-carboxylate. (1R,6R)-1,4,5,5a,6,9-Hexahydrophenazine-1,6-dicarboxylate + Oxygen <=> (1R,10aS)-1,4,10,10a-Tetrahydrophenazine-1-carboxylate + Hydrogen peroxide + CO2 (R11570). Non-enzymatic.
(7) (1R,10aS)-1,4,10,10a-Tetrahydrophenazine-1-carboxylate <=> (10aS)-10,10a-Dihydrophenazine-1-carboxylate. (1R,10aS)-1,4,10,10a-Tetrahydrophenazine-1-carboxylate + Oxygen <=> (10aS)-10,10a-Dihydrophenazine-1-carboxylate + Hydrogen peroxide (R11491, EC 1.10.3.16). Catalysed by dihydrophenazinedicarboxylate synthase: phzG1 (PA14_09410), phzG2 (PA14_39880).
(8) (10aS)-10,10a-Dihydrophenazine-1-carboxylate <=> 5,10-Dihydrophenazine-1-carboxylate (R11576). Non-enzymatic.
(9) 5,10-Dihydrophenazine-1-carboxylate => Phenazine-1-carboxylate. 5,10-Dihydrophenazine-1-carboxylate + Oxygen <=> Phenazine-1-carboxylate + Hydrogen peroxide (R11577). Non-enzymatic.
(10) Phenazine-1-carboxylate <=> 5-Methylphenazine-1-carboxylate. S-Adenosyl-L-methionine + Phenazine-1-carboxylate + H+ <=> S-Adenosyl-L-homocysteine + 5-Methylphenazine-1-carboxylate (R11533, EC 2.1.1.327). Catalysed by phenazine-1-carboxylate N-methyltransferase: phzM (PA14_09490).
(11) 5-Methylphenazine-1-carboxylate <=> Pyocyanine. 5-Methylphenazine-1-carboxylate + NADH + Oxygen <=> Pyocyanine + NAD+ + CO2 + H2O (R11346, EC 1.14.13.218). Catalysed by 5-methylphenazine-1-carboxylate 1-monooxygenase: phzS (PA14_09400).

Ubiquinone biosynthesis, O2-independent, prokaryotes, chorismate (+ polyprenyl-PP) => ubiquinol (module M00989, complete in this genome)
(1) Chorismate <=> 4-Hydroxybenzoate. Reaction R01302 (ubiC), as in step 1 of module M00117.
(2) 4-Hydroxybenzoate + all-trans-Polyprenyl diphosphate <=> 4-Hydroxy-3-polyprenylbenzoate. Reaction R05000 (ubiA), as in step 2 of module M00117.
(3) 4-Hydroxy-3-polyprenylbenzoate <=> 2-Polyprenylphenol. Reaction R04985 (ubiD, PA14_11860), as in step 3 of module M00117.
(4) 2-Polyprenylphenol <=> 2-Polyprenyl-6-hydroxyphenol. 2-Polyprenylphenol + Prephenate + Acceptor <=> 2-Polyprenyl-6-hydroxyphenol + Phenylpyruvate + CO2 + Reduced acceptor (R13439, EC 1.97.1.15). Catalysed by 2-(all-trans-polyprenyl)phenol 6-hydroxylase (prephenate) UbiU: PA14_13290; 2-(all-trans-polyprenyl)phenol 6-hydroxylase (prephenate) UbiV: PA14_13300.
(5) 2-Polyprenyl-6-hydroxyphenol <=> 2-Polyprenyl-6-methoxyphenol. Reaction R08769 (ubiG), as in step 5 of module M00117.
(6) 2-Polyprenyl-6-methoxyphenol <=> 2-Methoxy-6-all-trans-polyprenyl-1,4-benzoquinol. 2-Polyprenyl-6-methoxyphenol + Prephenate + Acceptor <=> 2-Methoxy-6-all-trans-polyprenyl-1,4-benzoquinol + Phenylpyruvate + CO2 + Reduced acceptor (R13440, EC 1.97.1.15). Catalysed by 2-(all-trans-polyprenyl)phenol 6-hydroxylase (prephenate) UbiU: PA14_13290; 2-(all-trans-polyprenyl)phenol 6-hydroxylase (prephenate) UbiV: PA14_13300.
(7) 2-Methoxy-6-all-trans-polyprenyl-1,4-benzoquinol <=> 5-Methoxy-2-methyl-3-(all-trans-polyprenyl)benzene-1,4-diol. Reaction R09737 (ubiE), as in step 7 of module M00117.
(8) 5-Methoxy-2-methyl-3-(all-trans-polyprenyl)benzene-1,4-diol <=> 3-Demethylubiquinol. 5-Methoxy-2-methyl-3-(all-trans-polyprenyl)benzene-1,4-diol + Prephenate + Acceptor <=> 3-Demethylubiquinol + Phenylpyruvate + CO2 + Reduced acceptor (R13441, EC 1.97.1.15). Catalysed by 2-(all-trans-polyprenyl)phenol 6-hydroxylase (prephenate) UbiU: PA14_13290; 2-(all-trans-polyprenyl)phenol 6-hydroxylase (prephenate) UbiV: PA14_13300.
(9) 3-Demethylubiquinol <=> Ubiquinol. Reaction R12657 (ubiG), as in step 9 of module M00117.

PQS (Pseudomonas quinolone signal) biosynthesis, anthranilate (+ octanoyl-CoA) => HHQ => PQS (module M01065, complete in this genome)
(1) Anthranilate <=> Anthraniloyl-CoA. ATP + Anthranilate + CoA <=> AMP + Diphosphate + Anthraniloyl-CoA (R00982, EC 6.2.1.32). Catalysed by anthranilate-CoA ligase: pqsA (PA14_51430).
(2) Anthraniloyl-CoA <=> S-Anthraniloyl-L-cysteinyl-protein. Anthraniloyl-CoA + L-Cysteinyl-protein <=> S-Anthraniloyl-L-cysteinyl-protein + CoA (R11586, EC 2.3.1.262). Catalysed by anthraniloyl-CoA anthraniloyltransferase: pqsD (PA14_51390).
(3) S-Anthraniloyl-L-cysteinyl-protein <=> (2-Aminobenzoyl)acetyl-CoA. S-Anthraniloyl-L-cysteinyl-protein + Malonyl-CoA <=> (2-Aminobenzoyl)acetyl-CoA + CO2 + S-Anthraniloyl-L-cysteinyl-protein (R11587, EC 2.3.1.262). Catalysed by anthraniloyl-CoA anthraniloyltransferase: pqsD.
(4) (2-Aminobenzoyl)acetyl-CoA <=> (2-Aminobenzoyl)acetate. (2-Aminobenzoyl)acetyl-CoA + H2O <=> (2-Aminobenzoyl)acetate + CoA (R11542, EC 3.1.2.32). Catalysed by 2-aminobenzoylacetyl-CoA thioesterase: pqsE (PA14_51380).
(5) New starting compound: Octanoyl-CoA <=> S-Octanoyl-L-cysteinyl-protein. Octanoyl-CoA + L-Cysteinyl-protein <=> S-Octanoyl-L-cysteinyl-protein + CoA (R10590, EC 2.3.1.230). Catalysed by 2-heptyl-4(1H)-quinolone synthase subunit PqsB: pqsB (PA14_51420); 2-heptyl-4(1H)-quinolone synthase subunit PqsC: pqsC (PA14_51410).
(6) S-Octanoyl-L-cysteinyl-protein + (2-Aminobenzoyl)acetate <=> 1-(2-Aminophenyl)decane-1,3-dione. S-Octanoyl-L-cysteinyl-protein + (2-Aminobenzoyl)acetate <=> 1-(2-Aminophenyl)decane-1,3-dione + CO2 + L-Cysteinyl-protein (R11589, EC 2.3.1.230). Catalysed by 2-heptyl-4(1H)-quinolone synthase subunit PqsB: pqsB; 2-heptyl-4(1H)-quinolone synthase subunit PqsC: pqsC.
(7) 1-(2-Aminophenyl)decane-1,3-dione <=> 2-Heptyl-4(1H)-quinolone. 1-(2-Aminophenyl)decane-1,3-dione <=> 2-Heptyl-4(1H)-quinolone + H2O (R11590, EC 2.3.1.230). Catalysed by 2-heptyl-4(1H)-quinolone synthase subunit PqsB: pqsB; 2-heptyl-4(1H)-quinolone synthase subunit PqsC: pqsC.
(8) 2-Heptyl-4(1H)-quinolone <=> 2-Heptyl-3-hydroxy-quinolone. 2-Heptyl-4(1H)-quinolone + NADH + H+ + Oxygen <=> 2-Heptyl-3-hydroxy-quinolone + NAD+ + H2O (R10467, EC 1.14.13.182). Catalysed by 2-heptyl-3-hydroxy-4(1H)-quinolone synthase: pqsH (PA14_30630).

Shikimate pathway, phosphoenolpyruvate + erythrose-4P => chorismate (module M00022, complete in this genome)
(1) Phosphoenolpyruvate + D-Erythrose 4-phosphate <=> 2-Dehydro-3-deoxy-D-arabino-heptonate 7-phosphate. Phosphoenolpyruvate + D-Erythrose 4-phosphate + H2O <=> 2-Dehydro-3-deoxy-D-arabino-heptonate 7-phosphate + Orthophosphate (R01826, EC 2.5.1.54). Catalysed by 3-deoxy-7-phosphoheptulonate synthase: phzC1 (PA14_09460), aroF (PA14_25980), dhs (PA14_27330), phzC2 (PA14_39945), aroF-1 (PA14_41920).
(2) 2-Dehydro-3-deoxy-D-arabino-heptonate 7-phosphate <=> 3-Dehydroquinate. 2-Dehydro-3-deoxy-D-arabino-heptonate 7-phosphate <=> 3-Dehydroquinate + Orthophosphate (R03083, EC 4.2.3.4). Catalysed by 3-dehydroquinate synthase: aroB (PA14_66600).
(3) 3-Dehydroquinate <=> 3-Dehydroshikimate. 3-Dehydroquinate <=> 3-Dehydroshikimate + H2O (R03084, EC 4.2.1.10). Catalysed by 3-dehydroquinate dehydratase II: aroQ2 (PA14_03030), aroQ1 (PA14_64090).
(4) 3-Dehydroshikimate <=> Shikimate. Shikimate + NADP+ <=> 3-Dehydroshikimate + NADPH + H+ (R02413, EC 1.1.1.25). Catalysed by shikimate dehydrogenase: aroE (PA14_00290).
(5) Shikimate <=> Shikimate 3-phosphate. ATP + Shikimate <=> ADP + Shikimate 3-phosphate (R02412, EC 2.7.1.71). Catalysed by shikimate kinase: aroK (PA14_66610).
(6) Shikimate 3-phosphate <=> 5-O-(1-Carboxyvinyl)-3-phosphoshikimate. Phosphoenolpyruvate + Shikimate 3-phosphate <=> Orthophosphate + 5-O-(1-Carboxyvinyl)-3-phosphoshikimate (R03460, EC 2.5.1.19). Catalysed by cyclohexadieny/prephenate dehydrogenase / 3-phosphoshikimate 1-carboxyvinyltransferase: PA14_23310.
(7) 5-O-(1-Carboxyvinyl)-3-phosphoshikimate <=> Chorismate. 5-O-(1-Carboxyvinyl)-3-phosphoshikimate <=> Chorismate + Orthophosphate (R01714, EC 4.2.3.5). Catalysed by chorismate synthase: aroC (PA14_42760).

Tryptophan biosynthesis, chorismate => tryptophan (module M00023, complete in this genome)
(1) Chorismate <=> Anthranilate. Chorismate + Ammonia <=> Anthranilate + Pyruvate + H2O (R00985, EC 4.1.3.27). Catalysed by anthranilate synthase component I: trpE (PA14_07940), phnA (PA14_51360); anthranilate synthase component II: trpG (PA14_08340), phnB (PA14_51350). Alternatively: Chorismate + L-Glutamine <=> Anthranilate + Pyruvate + L-Glutamate (R00986, EC 4.1.3.27). Catalysed by anthranilate synthase component I: trpE, phnA; anthranilate synthase component II: trpG, phnB.
(2) Anthranilate <=> N-(5-Phospho-D-ribosyl)anthranilate. N-(5-Phospho-D-ribosyl)anthranilate + Diphosphate <=> Anthranilate + 5-Phospho-alpha-D-ribose 1-diphosphate (R01073, EC 2.4.2.18). Catalysed by anthranilate phosphoribosyltransferase: trpD (PA14_08350).
(3) N-(5-Phospho-D-ribosyl)anthranilate <=> 1-(2-Carboxyphenylamino)-1-deoxy-D-ribulose 5-phosphate (R03509, EC 5.3.1.24). Catalysed by phosphoribosylanthranilate isomerase: trpF (PA14_23850).
(4) 1-(2-Carboxyphenylamino)-1-deoxy-D-ribulose 5-phosphate <=> Indoleglycerol phosphate. 1-(2-Carboxyphenylamino)-1-deoxy-D-ribulose 5-phosphate <=> Indoleglycerol phosphate + CO2 + H2O (R03508, EC 4.1.1.48). Catalysed by indole-3-glycerol phosphate synthase: trpC (PA14_08360).
(5) Indoleglycerol phosphate <=> L-Tryptophan. L-Serine + Indoleglycerol phosphate <=> L-Tryptophan + D-Glyceraldehyde 3-phosphate + H2O (R02722, EC 4.2.1.20). Catalysed by tryptophan synthase alpha chain: trpA (PA14_00440); tryptophan synthase beta chain: trpB (PA14_00450).

Threonine biosynthesis, aspartate => homoserine => threonine (module M00018, complete in this genome)
(1) L-Aspartate <=> 4-Phospho-L-aspartate. ATP + L-Aspartate <=> ADP + 4-Phospho-L-aspartate (R00480, EC 2.7.2.4). Catalysed by aspartate kinase: lysC (PA14_52580).
(2) 4-Phospho-L-aspartate <=> L-Aspartate 4-semialdehyde. L-Aspartate 4-semialdehyde + Orthophosphate + NADP+ <=> 4-Phospho-L-aspartate + NADPH + H+ (R02291, EC 1.2.1.11). Catalysed by aspartate-semialdehyde dehydrogenase: asd (PA14_23800).
(3) L-Aspartate 4-semialdehyde <=> L-Homoserine. L-Homoserine + NAD+ <=> L-Aspartate 4-semialdehyde + NADH + H+ (R01773, EC 1.1.1.3). Catalysed by homoserine dehydrogenase: hom (PA14_16070). Alternatively: L-Homoserine + NADP+ <=> L-Aspartate 4-semialdehyde + NADPH + H+ (R01775, EC 1.1.1.3). Catalysed by homoserine dehydrogenase: hom.
(4) L-Homoserine <=> O-Phospho-L-homoserine. ATP + L-Homoserine <=> ADP + O-Phospho-L-homoserine (R01771, EC 2.7.1.39). Catalysed by phosphoserine / homoserine phosphotransferase: thrH (PA14_41830); homoserine kinase type II: thrB (PA14_72510).
(5) O-Phospho-L-homoserine <=> L-Threonine. O-Phospho-L-homoserine + H2O <=> L-Threonine + Orthophosphate (R01466, EC 4.2.3.1). Catalysed by threonine synthase: thrC (PA14_16090).

Pantothenate biosynthesis, valine/L-aspartate => pantothenate (module M00119, complete in this genome)
(1) L-Valine <=> 3-Methyl-2-oxobutanoic acid. Reaction R01214 (ilvE), as in step 5 of module M00019.
(2) 3-Methyl-2-oxobutanoic acid <=> 2-Dehydropantoate. 5,10-Methylenetetrahydrofolate + 3-Methyl-2-oxobutanoic acid + H2O <=> Tetrahydrofolate + 2-Dehydropantoate (R01226, EC 2.1.2.11). Catalysed by 3-methyl-2-oxobutanoate hydroxymethyltransferase: panB (PA14_43830), panB (PA14_62580).
(3) 2-Dehydropantoate <=> (R)-Pantoate. (R)-Pantoate + NADP+ <=> 2-Dehydropantoate + NADPH + H+ (R02472, EC 1.1.1.169). Catalysed by 2-dehydropantoate 2-reductase: panE (PA14_41900), apbA (PA14_57160).
(4) New starting compound: L-Aspartate <=> beta-Alanine. L-Aspartate <=> beta-Alanine + CO2 (R00489, EC 4.1.1.11). Catalysed by aspartate 1-decarboxylase: panD (PA14_62600).
(5) (R)-Pantoate + beta-Alanine <=> Pantothenate. ATP + (R)-Pantoate + beta-Alanine <=> AMP + Diphosphate + Pantothenate (R02473, EC 6.3.2.1). Catalysed by pantoate--beta-alanine ligase: panC (PA14_62590).

Leucine biosynthesis, 2-oxoisovalerate => 2-oxoisocaproate (module M00432, complete in this genome)
(1) 3-Methyl-2-oxobutanoic acid + Acetyl-CoA <=> alpha-Isopropylmalate. alpha-Isopropylmalate + CoA <=> Acetyl-CoA + 3-Methyl-2-oxobutanoic acid + H2O (R01213, EC 2.3.3.13). Catalysed by 2-isopropylmalate synthase: leuA (PA14_15030).
(2) alpha-Isopropylmalate <=> (2R,3S)-3-Isopropylmalate. alpha-Isopropylmalate <=> 2-Isopropylmaleate + H2O (R03968, EC 4.2.1.33). Catalysed by 3-isopropylmalate/(R)-2-methylmalate dehydratase large subunit: leuC (PA14_23750); 3-isopropylmalate/(R)-2-methylmalate dehydratase small subunit: leuD (PA14_23760). Then: (2R,3S)-3-Isopropylmalate <=> 2-Isopropylmaleate + H2O (R04001, EC 4.2.1.33). Catalysed by 3-isopropylmalate/(R)-2-methylmalate dehydratase large subunit: leuC; 3-isopropylmalate/(R)-2-methylmalate dehydratase small subunit: leuD.
(3) (2R,3S)-3-Isopropylmalate => 4-Methyl-2-oxopentanoate. (2R,3S)-3-Isopropylmalate + NAD+ <=> (2S)-2-Isopropyl-3-oxosuccinate + NADH + H+ (R04426, EC 1.1.1.85). Catalysed by 3-isopropylmalate dehydrogenase: leuB (PA14_23790). Then: 4-Methyl-2-oxopentanoate + CO2 <=> (2S)-2-Isopropyl-3-oxosuccinate (R01652). Non-enzymatic.

dTDP-L-Rha biosynthesis, Glc-1P => dTDP-L-Rha (module M00793, complete in this genome)
(1) D-Glucose 1-phosphate <=> dTDP-glucose. dTTP + D-Glucose 1-phosphate <=> Diphosphate + dTDP-glucose (R02328, EC 2.7.7.24). Catalysed by glucose-1-phosphate thymidylyltransferase: rmlA (PA14_68200).
(2) dTDP-glucose <=> dTDP-4-oxo-6-deoxy-D-glucose. dTDP-glucose <=> dTDP-4-oxo-6-deoxy-D-glucose + H2O (R06513, EC 4.2.1.46). Catalysed by dTDP-glucose 4,6-dehydratase: rmlB (PA14_68170).
(3) dTDP-4-oxo-6-deoxy-D-glucose <=> dTDP-4-dehydro-beta-L-rhamnose (R06514, EC 5.1.3.13). Catalysed by dTDP-4-dehydrorhamnose 3,5-epimerase: rmlC (PA14_68210).
(4) dTDP-4-dehydro-beta-L-rhamnose <=> dTDP-L-rhamnose. dTDP-L-rhamnose + NADP+ <=> dTDP-4-dehydro-beta-L-rhamnose + NADPH + H+ (R02777, EC 1.1.1.133). Catalysed by dTDP-4-dehydrorhamnose reductase: PA14_11250, rmlD (PA14_68190).

Phenylalanine biosynthesis, chorismate => phenylpyruvate => phenylalanine (module M00024, complete in this genome)
(1) Chorismate <=> Prephenate (R01715, EC 5.4.99.5). Catalysed by chorismate mutase: PA14_68480; chorismate mutase / prephenate dehydratase: pheA (PA14_23280).
(2) Prephenate <=> Phenylpyruvate. Prephenate <=> Phenylpyruvate + H2O + CO2 (R01373, EC 4.2.1.51, 4.2.1.91). Catalysed by cyclohexadienyl dehydratase: pheC (PA14_19140); chorismate mutase / prephenate dehydratase: pheA.
(3) Phenylpyruvate <=> L-Phenylalanine. L-Phenylalanine + 2-Oxoglutarate <=> Phenylpyruvate + L-Glutamate (R00694, EC 2.6.1.1, 2.6.1.57, 2.6.1.9). Catalysed by aspartate aminotransferase: phhC (PA14_53010); histidinol-phosphate aminotransferase: hisC2, hisC, hisC1; aromatic-amino-acid transaminase: tyrB (PA14_23500).

Tyrosine biosynthesis, chorismate => arogenate => tyrosine (module M00040, complete in this genome)
(1) Chorismate <=> Prephenate. Reaction R01715 (PA14_68480, pheA), as in step 1 of module M00024.
(2) Prephenate <=> L-Arogenate. Oxaloacetate + L-Arogenate <=> L-Aspartate + Prephenate (R01731, EC 2.6.1.57). Catalysed by aromatic-amino-acid transaminase: tyrB.
(3) L-Arogenate <=> L-Tyrosine. L-Arogenate + NAD+ <=> L-Tyrosine + CO2 + NADH + H+ (R00732, EC 1.3.1.43). Catalysed by cyclohexadieny/prephenate dehydrogenase / 3-phosphoshikimate 1-carboxyvinyltransferase: PA14_23310.

Cysteine biosynthesis, serine => cysteine (module M00021, complete in this genome)
(1) L-Serine <=> O-Acetyl-L-serine. L-Serine + Acetyl-CoA <=> O-Acetyl-L-serine + CoA (R00586, EC 2.3.1.30). Catalysed by serine O-acetyltransferase: cysE (PA14_14700), PA14_54880.
(2) O-Acetyl-L-serine + Hydrogen sulfide <=> L-Cysteine. O-Acetyl-L-serine + Hydrogen sulfide <=> L-Cysteine + Acetate (R00897, EC 2.5.1.47). Catalysed by cysteine synthase: cysK (PA14_29110), PA14_50660.
